One subsystem of AGORA2 Salmonella enterica subsp enterica serovar Enteritidis str SL909, a genome-scale metabolic model of Salmonella enterica subsp enterica serovar Enteritidis str SL909, version 2.01: 4 reactions and 9 genes.

1. geranyl-diphosphate diphosphate-lyase [(3R)-linalool-forming]
   Geranyl diphosphate + H2O <-> (3R)-Linalool + Diphosphate  (cytosol)
   Genes: SEEEL909_RS34535 or WP_000424187.1

2. geranial:NAD+ oxidoreductase
   H2O + NAD+ + trans-Citral <-> Geranic acid + 2 H+ + NADH  (cytosol)
   Genes: WP_001289141.1 or WP_000799940.1 or SEEEL909_RS42035

3. 3-hydroxy-5-methylhex-4-enoyl-CoA:NAD+ oxidoreductase
   3-Hydroxy-5-methylhex-4-enoyl-CoA + NAD+ <-> 5-Methyl-3-oxo-4-hexenoyl-CoA + H+ + NADH  (cytosol)
   Genes: SEEEL909_RS27155 or SEEEL909_RS24670

4. 3-hydroxy-3-(4-methylpent-3-en-1-yl)glutaryl-CoA acetate-lyase
   3-Hydroxy-3-(4-methylpent-3-en-1-yl)glutaryl-CoA <-> 7-Methyl-3-oxo-6-octenoyl-CoA + Acetate  (cytosol)
   Genes: WP_001029665.1 or SEEEL909_RS43525

Genes: SEEEL909_RS34535, WP_000424187.1, WP_001289141.1, WP_000799940.1, SEEEL909_RS42035, SEEEL909_RS27155, SEEEL909_RS24670, WP_001029665.1, SEEEL909_RS43525

Subsystem: Geraniol degradation